Reactions with no subsystem in Saccharomyces cerevisiae S288C (part 102 of 120)
Subsystem of modelSCE_hLF (edkerk/pcSecYeastSpecies), a genome-scale metabolic model of Saccharomyces cerevisiae S288C. It holds 21266 reactions and 874 genes.

19092. r_YPL110C_peptide_translation
   4898 H2O + 2449 ATP + 2449 GTP + 74 Ala-tRNA(Ala) + 55 Arg-tRNA(Arg) + 88 Asn-tRNA(Asn) + 73 Asp-tRNA(Asp) + 14 Cys-tRNA(Cys) + 35 Gln-tRNA(Gln) + 82 Glu-tRNA(Glu) + 58 Gly-tRNA(Gly) + 37 His-tRNA(His) + 88 Ile-tRNA(Ile) + 136 Leu-tRNA(Leu) + 87 Lys-tRNA(Lys) + 24 Met-tRNA(Met) + 47 Phe-tRNA(Phe) + 44 Pro-tRNA(Pro) + 102 Ser-tRNA(Ser) + 64 Thr-tRNA(Thr) + 13 Trp-tRNA(Trp) + 33 Tyr-tRNA(Tyr) + 70 Val-tRNA(Val) => 4898 H+ + 4898 phosphate + 2449 ADP + 2449 GDP + 74 tRNA(Ala) + 55 tRNA(Arg) + 88 tRNA(Asn) + 73 tRNA(Asp) + 14 tRNA(Cys) + 35 tRNA(Gln) + 82 tRNA(Glu) + 58 tRNA(Gly) + 37 tRNA(His) + 88 tRNA(Ile) + 136 tRNA(Leu) + 87 tRNA(Lys) + 24 tRNA(Met) + 47 tRNA(Phe) + 44 tRNA(Pro) + 102 tRNA(Ser) + 64 tRNA(Thr) + 13 tRNA(Trp) + 33 tRNA(Tyr) + 70 tRNA(Val) + YPL110C_peptide  (cytoplasm)

19093. r_YPL111W_peptide_translation
   1338 H2O + 669 ATP + 669 GTP + 26 Ala-tRNA(Ala) + 8 Arg-tRNA(Arg) + 13 Asn-tRNA(Asn) + 21 Asp-tRNA(Asp) + 6 Cys-tRNA(Cys) + 4 Gln-tRNA(Gln) + 20 Glu-tRNA(Glu) + 35 Gly-tRNA(Gly) + 10 His-tRNA(His) + 21 Ile-tRNA(Ile) + 35 Leu-tRNA(Leu) + 22 Lys-tRNA(Lys) + 11 Met-tRNA(Met) + 6 Phe-tRNA(Phe) + 18 Pro-tRNA(Pro) + 22 Ser-tRNA(Ser) + 16 Thr-tRNA(Thr) + 3 Trp-tRNA(Trp) + 11 Tyr-tRNA(Tyr) + 26 Val-tRNA(Val) => 1338 H+ + 1338 phosphate + 669 ADP + 669 GDP + 26 tRNA(Ala) + 8 tRNA(Arg) + 13 tRNA(Asn) + 21 tRNA(Asp) + 6 tRNA(Cys) + 4 tRNA(Gln) + 20 tRNA(Glu) + 35 tRNA(Gly) + 10 tRNA(His) + 21 tRNA(Ile) + 35 tRNA(Leu) + 22 tRNA(Lys) + 11 tRNA(Met) + 6 tRNA(Phe) + 18 tRNA(Pro) + 22 tRNA(Ser) + 16 tRNA(Thr) + 3 tRNA(Trp) + 11 tRNA(Tyr) + 26 tRNA(Val) + YPL111W_peptide  (cytoplasm)

19094. r_YPL117C_peptide_translation
   1158 H2O + 579 ATP + 579 GTP + 13 Ala-tRNA(Ala) + 10 Arg-tRNA(Arg) + 22 Asn-tRNA(Asn) + 21 Asp-tRNA(Asp) + 7 Cys-tRNA(Cys) + 10 Gln-tRNA(Gln) + 28 Glu-tRNA(Glu) + 13 Gly-tRNA(Gly) + 10 His-tRNA(His) + 20 Ile-tRNA(Ile) + 26 Leu-tRNA(Leu) + 19 Lys-tRNA(Lys) + 8 Met-tRNA(Met) + 14 Phe-tRNA(Phe) + 14 Pro-tRNA(Pro) + 14 Ser-tRNA(Ser) + 16 Thr-tRNA(Thr) + 7 Trp-tRNA(Trp) + 6 Tyr-tRNA(Tyr) + 11 Val-tRNA(Val) => 1158 H+ + 1158 phosphate + 579 ADP + 579 GDP + 13 tRNA(Ala) + 10 tRNA(Arg) + 22 tRNA(Asn) + 21 tRNA(Asp) + 7 tRNA(Cys) + 10 tRNA(Gln) + 28 tRNA(Glu) + 13 tRNA(Gly) + 10 tRNA(His) + 20 tRNA(Ile) + 26 tRNA(Leu) + 19 tRNA(Lys) + 8 tRNA(Met) + 14 tRNA(Phe) + 14 tRNA(Pro) + 14 tRNA(Ser) + 16 tRNA(Thr) + 7 tRNA(Trp) + 6 tRNA(Tyr) + 11 tRNA(Val) + YPL117C_peptide  (cytoplasm)

19095. r_YPL132W_peptide_translation
   1206 H2O + 603 ATP + 603 GTP + 32 Ala-tRNA(Ala) + 22 Arg-tRNA(Arg) + 10 Asn-tRNA(Asn) + 20 Asp-tRNA(Asp) + 5 Cys-tRNA(Cys) + 9 Gln-tRNA(Gln) + 17 Glu-tRNA(Glu) + 11 Gly-tRNA(Gly) + 4 His-tRNA(His) + 24 Ile-tRNA(Ile) + 22 Leu-tRNA(Leu) + 20 Lys-tRNA(Lys) + 6 Met-tRNA(Met) + 20 Phe-tRNA(Phe) + 16 Pro-tRNA(Pro) + 20 Ser-tRNA(Ser) + 14 Thr-tRNA(Thr) + 2 Trp-tRNA(Trp) + 11 Tyr-tRNA(Tyr) + 16 Val-tRNA(Val) => 1206 H+ + 1206 phosphate + 603 ADP + 603 GDP + 32 tRNA(Ala) + 22 tRNA(Arg) + 10 tRNA(Asn) + 20 tRNA(Asp) + 5 tRNA(Cys) + 9 tRNA(Gln) + 17 tRNA(Glu) + 11 tRNA(Gly) + 4 tRNA(His) + 24 tRNA(Ile) + 22 tRNA(Leu) + 20 tRNA(Lys) + 6 tRNA(Met) + 20 tRNA(Phe) + 16 tRNA(Pro) + 20 tRNA(Ser) + 14 tRNA(Thr) + 2 tRNA(Trp) + 11 tRNA(Tyr) + 16 tRNA(Val) + YPL132W_peptide  (cytoplasm)

19096. r_YPL134C_peptide_translation
   1246 H2O + 623 ATP + 623 GTP + 25 Ala-tRNA(Ala) + 13 Arg-tRNA(Arg) + 11 Asn-tRNA(Asn) + 9 Asp-tRNA(Asp) + 2 Cys-tRNA(Cys) + 10 Gln-tRNA(Gln) + 12 Glu-tRNA(Glu) + 26 Gly-tRNA(Gly) + 4 His-tRNA(His) + 19 Ile-tRNA(Ile) + 28 Leu-tRNA(Leu) + 27 Lys-tRNA(Lys) + 9 Met-tRNA(Met) + 19 Phe-tRNA(Phe) + 16 Pro-tRNA(Pro) + 16 Ser-tRNA(Ser) + 20 Thr-tRNA(Thr) + 3 Trp-tRNA(Trp) + 11 Tyr-tRNA(Tyr) + 31 Val-tRNA(Val) => 1246 H+ + 1246 phosphate + 623 ADP + 623 GDP + 25 tRNA(Ala) + 13 tRNA(Arg) + 11 tRNA(Asn) + 9 tRNA(Asp) + 2 tRNA(Cys) + 10 tRNA(Gln) + 12 tRNA(Glu) + 26 tRNA(Gly) + 4 tRNA(His) + 19 tRNA(Ile) + 28 tRNA(Leu) + 27 tRNA(Lys) + 9 tRNA(Met) + 19 tRNA(Phe) + 16 tRNA(Pro) + 16 tRNA(Ser) + 20 tRNA(Thr) + 3 tRNA(Trp) + 11 tRNA(Tyr) + 31 tRNA(Val) + YPL134C_peptide  (cytoplasm)

19097. r_YPL135W_peptide_translation
   666 H2O + 333 ATP + 333 GTP + 16 Ala-tRNA(Ala) + 8 Arg-tRNA(Arg) + 6 Asn-tRNA(Asn) + 8 Asp-tRNA(Asp) + 3 Cys-tRNA(Cys) + 2 Gln-tRNA(Gln) + 6 Glu-tRNA(Glu) + 10 Gly-tRNA(Gly) + 4 His-tRNA(His) + 11 Ile-tRNA(Ile) + 15 Leu-tRNA(Leu) + 15 Lys-tRNA(Lys) + 9 Met-tRNA(Met) + 3 Phe-tRNA(Phe) + 10 Pro-tRNA(Pro) + 12 Ser-tRNA(Ser) + 11 Thr-tRNA(Thr) + 4 Tyr-tRNA(Tyr) + 13 Val-tRNA(Val) => 666 H+ + 666 phosphate + 333 ADP + 333 GDP + 16 tRNA(Ala) + 8 tRNA(Arg) + 6 tRNA(Asn) + 8 tRNA(Asp) + 3 tRNA(Cys) + 2 tRNA(Gln) + 6 tRNA(Glu) + 10 tRNA(Gly) + 4 tRNA(His) + 11 tRNA(Ile) + 15 tRNA(Leu) + 15 tRNA(Lys) + 9 tRNA(Met) + 3 tRNA(Phe) + 10 tRNA(Pro) + 12 tRNA(Ser) + 11 tRNA(Thr) + 4 tRNA(Tyr) + 13 tRNA(Val) + YPL135W_peptide  (cytoplasm)

19098. r_YPL147W_peptide_translation
   3486 H2O + 1743 ATP + 1743 GTP + 43 Ala-tRNA(Ala) + 54 Arg-tRNA(Arg) + 54 Asn-tRNA(Asn) + 49 Asp-tRNA(Asp) + 6 Cys-tRNA(Cys) + 25 Gln-tRNA(Gln) + 39 Glu-tRNA(Glu) + 43 Gly-tRNA(Gly) + 14 His-tRNA(His) + 77 Ile-tRNA(Ile) + 107 Leu-tRNA(Leu) + 65 Lys-tRNA(Lys) + 20 Met-tRNA(Met) + 49 Phe-tRNA(Phe) + 29 Pro-tRNA(Pro) + 63 Ser-tRNA(Ser) + 41 Thr-tRNA(Thr) + 9 Trp-tRNA(Trp) + 34 Tyr-tRNA(Tyr) + 50 Val-tRNA(Val) => 3486 H+ + 3486 phosphate + 1743 ADP + 1743 GDP + 43 tRNA(Ala) + 54 tRNA(Arg) + 54 tRNA(Asn) + 49 tRNA(Asp) + 6 tRNA(Cys) + 25 tRNA(Gln) + 39 tRNA(Glu) + 43 tRNA(Gly) + 14 tRNA(His) + 77 tRNA(Ile) + 107 tRNA(Leu) + 65 tRNA(Lys) + 20 tRNA(Met) + 49 tRNA(Phe) + 29 tRNA(Pro) + 63 tRNA(Ser) + 41 tRNA(Thr) + 9 tRNA(Trp) + 34 tRNA(Tyr) + 50 tRNA(Val) + YPL147W_peptide  (cytoplasm)

19099. r_YPL148C_peptide_translation
   698 H2O + 349 ATP + 349 GTP + 9 Ala-tRNA(Ala) + 8 Arg-tRNA(Arg) + 6 Asn-tRNA(Asn) + 8 Asp-tRNA(Asp) + 6 Cys-tRNA(Cys) + 5 Gln-tRNA(Gln) + 11 Glu-tRNA(Glu) + 8 Gly-tRNA(Gly) + 7 His-tRNA(His) + 8 Ile-tRNA(Ile) + 20 Leu-tRNA(Leu) + 15 Lys-tRNA(Lys) + 5 Met-tRNA(Met) + 10 Phe-tRNA(Phe) + 8 Pro-tRNA(Pro) + 12 Ser-tRNA(Ser) + 8 Thr-tRNA(Thr) + Trp-tRNA(Trp) + 9 Tyr-tRNA(Tyr) + 10 Val-tRNA(Val) => 698 H+ + 698 phosphate + 349 ADP + 349 GDP + 9 tRNA(Ala) + 8 tRNA(Arg) + 6 tRNA(Asn) + 8 tRNA(Asp) + 6 tRNA(Cys) + 5 tRNA(Gln) + 11 tRNA(Glu) + 8 tRNA(Gly) + 7 tRNA(His) + 8 tRNA(Ile) + 20 tRNA(Leu) + 15 tRNA(Lys) + 5 tRNA(Met) + 10 tRNA(Phe) + 8 tRNA(Pro) + 12 tRNA(Ser) + 8 tRNA(Thr) + tRNA(Trp) + 9 tRNA(Tyr) + 10 tRNA(Val) + YPL148C_peptide  (cytoplasm)

19100. r_YPL160W_peptide_translation
   4366 H2O + 2183 ATP + 2183 GTP + 97 Ala-tRNA(Ala) + 41 Arg-tRNA(Arg) + 39 Asn-tRNA(Asn) + 64 Asp-tRNA(Asp) + 13 Cys-tRNA(Cys) + 37 Gln-tRNA(Gln) + 99 Glu-tRNA(Glu) + 60 Gly-tRNA(Gly) + 20 His-tRNA(His) + 74 Ile-tRNA(Ile) + 77 Leu-tRNA(Leu) + 100 Lys-tRNA(Lys) + 28 Met-tRNA(Met) + 59 Phe-tRNA(Phe) + 52 Pro-tRNA(Pro) + 56 Ser-tRNA(Ser) + 57 Thr-tRNA(Thr) + 13 Trp-tRNA(Trp) + 52 Tyr-tRNA(Tyr) + 53 Val-tRNA(Val) => 4366 H+ + 4366 phosphate + 2183 ADP + 2183 GDP + 97 tRNA(Ala) + 41 tRNA(Arg) + 39 tRNA(Asn) + 64 tRNA(Asp) + 13 tRNA(Cys) + 37 tRNA(Gln) + 99 tRNA(Glu) + 60 tRNA(Gly) + 20 tRNA(His) + 74 tRNA(Ile) + 77 tRNA(Leu) + 100 tRNA(Lys) + 28 tRNA(Met) + 59 tRNA(Phe) + 52 tRNA(Pro) + 56 tRNA(Ser) + 57 tRNA(Thr) + 13 tRNA(Trp) + 52 tRNA(Tyr) + 53 tRNA(Val) + YPL160W_peptide  (cytoplasm)

19101. r_YPL172C_peptide_translation
   1854 H2O + 927 ATP + 927 GTP + 38 Ala-tRNA(Ala) + 24 Arg-tRNA(Arg) + 29 Asn-tRNA(Asn) + 12 Asp-tRNA(Asp) + 7 Cys-tRNA(Cys) + 15 Gln-tRNA(Gln) + 11 Glu-tRNA(Glu) + 29 Gly-tRNA(Gly) + 12 His-tRNA(His) + 31 Ile-tRNA(Ile) + 46 Leu-tRNA(Leu) + 27 Lys-tRNA(Lys) + 16 Met-tRNA(Met) + 21 Phe-tRNA(Phe) + 24 Pro-tRNA(Pro) + 32 Ser-tRNA(Ser) + 32 Thr-tRNA(Thr) + 12 Trp-tRNA(Trp) + 21 Tyr-tRNA(Tyr) + 24 Val-tRNA(Val) => 1854 H+ + 1854 phosphate + 927 ADP + 927 GDP + 38 tRNA(Ala) + 24 tRNA(Arg) + 29 tRNA(Asn) + 12 tRNA(Asp) + 7 tRNA(Cys) + 15 tRNA(Gln) + 11 tRNA(Glu) + 29 tRNA(Gly) + 12 tRNA(His) + 31 tRNA(Ile) + 46 tRNA(Leu) + 27 tRNA(Lys) + 16 tRNA(Met) + 21 tRNA(Phe) + 24 tRNA(Pro) + 32 tRNA(Ser) + 32 tRNA(Thr) + 12 tRNA(Trp) + 21 tRNA(Tyr) + 24 tRNA(Val) + YPL172C_peptide  (cytoplasm)

19102. r_YPL175W_peptide_translation
   1814 H2O + 907 ATP + 907 GTP + 21 Ala-tRNA(Ala) + 21 Arg-tRNA(Arg) + 19 Asn-tRNA(Asn) + 26 Asp-tRNA(Asp) + 7 Cys-tRNA(Cys) + 13 Gln-tRNA(Gln) + 23 Glu-tRNA(Glu) + 23 Gly-tRNA(Gly) + 17 His-tRNA(His) + 39 Ile-tRNA(Ile) + 41 Leu-tRNA(Leu) + 26 Lys-tRNA(Lys) + 12 Met-tRNA(Met) + 23 Phe-tRNA(Phe) + 17 Pro-tRNA(Pro) + 32 Ser-tRNA(Ser) + 33 Thr-tRNA(Thr) + 6 Trp-tRNA(Trp) + 13 Tyr-tRNA(Tyr) + 41 Val-tRNA(Val) => 1814 H+ + 1814 phosphate + 907 ADP + 907 GDP + 21 tRNA(Ala) + 21 tRNA(Arg) + 19 tRNA(Asn) + 26 tRNA(Asp) + 7 tRNA(Cys) + 13 tRNA(Gln) + 23 tRNA(Glu) + 23 tRNA(Gly) + 17 tRNA(His) + 39 tRNA(Ile) + 41 tRNA(Leu) + 26 tRNA(Lys) + 12 tRNA(Met) + 23 tRNA(Phe) + 17 tRNA(Pro) + 32 tRNA(Ser) + 33 tRNA(Thr) + 6 tRNA(Trp) + 13 tRNA(Tyr) + 41 tRNA(Val) + YPL175W_peptide  (cytoplasm)

19103. r_YPL188W_peptide_translation
   1662 H2O + 831 ATP + 831 GTP + 14 Ala-tRNA(Ala) + 19 Arg-tRNA(Arg) + 25 Asn-tRNA(Asn) + 23 Asp-tRNA(Asp) + 4 Cys-tRNA(Cys) + 14 Gln-tRNA(Gln) + 17 Glu-tRNA(Glu) + 23 Gly-tRNA(Gly) + 13 His-tRNA(His) + 29 Ile-tRNA(Ile) + 40 Leu-tRNA(Leu) + 28 Lys-tRNA(Lys) + 6 Met-tRNA(Met) + 19 Phe-tRNA(Phe) + 28 Pro-tRNA(Pro) + 40 Ser-tRNA(Ser) + 29 Thr-tRNA(Thr) + 4 Trp-tRNA(Trp) + 9 Tyr-tRNA(Tyr) + 31 Val-tRNA(Val) => 1662 H+ + 1662 phosphate + 831 ADP + 831 GDP + 14 tRNA(Ala) + 19 tRNA(Arg) + 25 tRNA(Asn) + 23 tRNA(Asp) + 4 tRNA(Cys) + 14 tRNA(Gln) + 17 tRNA(Glu) + 23 tRNA(Gly) + 13 tRNA(His) + 29 tRNA(Ile) + 40 tRNA(Leu) + 28 tRNA(Lys) + 6 tRNA(Met) + 19 tRNA(Phe) + 28 tRNA(Pro) + 40 tRNA(Ser) + 29 tRNA(Thr) + 4 tRNA(Trp) + 9 tRNA(Tyr) + 31 tRNA(Val) + YPL188W_peptide  (cytoplasm)

19104. r_YPL189W_peptide_translation
   2442 H2O + 1221 ATP + 1221 GTP + 34 Ala-tRNA(Ala) + 33 Arg-tRNA(Arg) + 37 Asn-tRNA(Asn) + 18 Asp-tRNA(Asp) + 9 Cys-tRNA(Cys) + 15 Gln-tRNA(Gln) + 23 Glu-tRNA(Glu) + 26 Gly-tRNA(Gly) + 12 His-tRNA(His) + 55 Ile-tRNA(Ile) + 68 Leu-tRNA(Leu) + 33 Lys-tRNA(Lys) + 18 Met-tRNA(Met) + 55 Phe-tRNA(Phe) + 22 Pro-tRNA(Pro) + 47 Ser-tRNA(Ser) + 25 Thr-tRNA(Thr) + 18 Trp-tRNA(Trp) + 27 Tyr-tRNA(Tyr) + 35 Val-tRNA(Val) => 2442 H+ + 2442 phosphate + 1221 ADP + 1221 GDP + 34 tRNA(Ala) + 33 tRNA(Arg) + 37 tRNA(Asn) + 18 tRNA(Asp) + 9 tRNA(Cys) + 15 tRNA(Gln) + 23 tRNA(Glu) + 26 tRNA(Gly) + 12 tRNA(His) + 55 tRNA(Ile) + 68 tRNA(Leu) + 33 tRNA(Lys) + 18 tRNA(Met) + 55 tRNA(Phe) + 22 tRNA(Pro) + 47 tRNA(Ser) + 25 tRNA(Thr) + 18 tRNA(Trp) + 27 tRNA(Tyr) + 35 tRNA(Val) + YPL189W_peptide  (cytoplasm)

19105. r_YPL206C_peptide_translation
   1290 H2O + 645 ATP + 645 GTP + 19 Ala-tRNA(Ala) + 12 Arg-tRNA(Arg) + 9 Asn-tRNA(Asn) + 20 Asp-tRNA(Asp) + 6 Cys-tRNA(Cys) + 4 Gln-tRNA(Gln) + 15 Glu-tRNA(Glu) + 15 Gly-tRNA(Gly) + 10 His-tRNA(His) + 26 Ile-tRNA(Ile) + 38 Leu-tRNA(Leu) + 29 Lys-tRNA(Lys) + 11 Met-tRNA(Met) + 18 Phe-tRNA(Phe) + 9 Pro-tRNA(Pro) + 16 Ser-tRNA(Ser) + 19 Thr-tRNA(Thr) + 11 Trp-tRNA(Trp) + 9 Tyr-tRNA(Tyr) + 26 Val-tRNA(Val) => 1290 H+ + 1290 phosphate + 645 ADP + 645 GDP + 19 tRNA(Ala) + 12 tRNA(Arg) + 9 tRNA(Asn) + 20 tRNA(Asp) + 6 tRNA(Cys) + 4 tRNA(Gln) + 15 tRNA(Glu) + 15 tRNA(Gly) + 10 tRNA(His) + 26 tRNA(Ile) + 38 tRNA(Leu) + 29 tRNA(Lys) + 11 tRNA(Met) + 18 tRNA(Phe) + 9 tRNA(Pro) + 16 tRNA(Ser) + 19 tRNA(Thr) + 11 tRNA(Trp) + 9 tRNA(Tyr) + 26 tRNA(Val) + YPL206C_peptide  (cytoplasm)

19106. r_YPL212C_peptide_translation
   2182 H2O + 1091 ATP + 1091 GTP + 43 Ala-tRNA(Ala) + 27 Arg-tRNA(Arg) + 26 Asn-tRNA(Asn) + 36 Asp-tRNA(Asp) + 5 Cys-tRNA(Cys) + 20 Gln-tRNA(Gln) + 51 Glu-tRNA(Glu) + 30 Gly-tRNA(Gly) + 9 His-tRNA(His) + 36 Ile-tRNA(Ile) + 32 Leu-tRNA(Leu) + 63 Lys-tRNA(Lys) + 13 Met-tRNA(Met) + 26 Phe-tRNA(Phe) + 29 Pro-tRNA(Pro) + 33 Ser-tRNA(Ser) + 18 Thr-tRNA(Thr) + 4 Trp-tRNA(Trp) + 21 Tyr-tRNA(Tyr) + 23 Val-tRNA(Val) => 2182 H+ + 2182 phosphate + 1091 ADP + 1091 GDP + 43 tRNA(Ala) + 27 tRNA(Arg) + 26 tRNA(Asn) + 36 tRNA(Asp) + 5 tRNA(Cys) + 20 tRNA(Gln) + 51 tRNA(Glu) + 30 tRNA(Gly) + 9 tRNA(His) + 36 tRNA(Ile) + 32 tRNA(Leu) + 63 tRNA(Lys) + 13 tRNA(Met) + 26 tRNA(Phe) + 29 tRNA(Pro) + 33 tRNA(Ser) + 18 tRNA(Thr) + 4 tRNA(Trp) + 21 tRNA(Tyr) + 23 tRNA(Val) + YPL212C_peptide  (cytoplasm)

19107. r_YPL214C_peptide_translation
   2166 H2O + 1083 ATP + 1083 GTP + 42 Ala-tRNA(Ala) + 16 Arg-tRNA(Arg) + 27 Asn-tRNA(Asn) + 28 Asp-tRNA(Asp) + 15 Cys-tRNA(Cys) + 17 Gln-tRNA(Gln) + 29 Glu-tRNA(Glu) + 44 Gly-tRNA(Gly) + 7 His-tRNA(His) + 38 Ile-tRNA(Ile) + 51 Leu-tRNA(Leu) + 34 Lys-tRNA(Lys) + 13 Met-tRNA(Met) + 17 Phe-tRNA(Phe) + 25 Pro-tRNA(Pro) + 41 Ser-tRNA(Ser) + 39 Thr-tRNA(Thr) + 4 Trp-tRNA(Trp) + 12 Tyr-tRNA(Tyr) + 42 Val-tRNA(Val) => 2166 H+ + 2166 phosphate + 1083 ADP + 1083 GDP + 42 tRNA(Ala) + 16 tRNA(Arg) + 27 tRNA(Asn) + 28 tRNA(Asp) + 15 tRNA(Cys) + 17 tRNA(Gln) + 29 tRNA(Glu) + 44 tRNA(Gly) + 7 tRNA(His) + 38 tRNA(Ile) + 51 tRNA(Leu) + 34 tRNA(Lys) + 13 tRNA(Met) + 17 tRNA(Phe) + 25 tRNA(Pro) + 41 tRNA(Ser) + 39 tRNA(Thr) + 4 tRNA(Trp) + 12 tRNA(Tyr) + 42 tRNA(Val) + YPL214C_peptide  (cytoplasm)

19108. r_YPL221W_peptide_translation
   3178 H2O + 1589 ATP + 1589 GTP + 70 Ala-tRNA(Ala) + 29 Arg-tRNA(Arg) + 44 Asn-tRNA(Asn) + 33 Asp-tRNA(Asp) + 15 Cys-tRNA(Cys) + 26 Gln-tRNA(Gln) + 33 Glu-tRNA(Glu) + 37 Gly-tRNA(Gly) + 10 His-tRNA(His) + 56 Ile-tRNA(Ile) + 72 Leu-tRNA(Leu) + 42 Lys-tRNA(Lys) + 26 Met-tRNA(Met) + 50 Phe-tRNA(Phe) + 22 Pro-tRNA(Pro) + 74 Ser-tRNA(Ser) + 48 Thr-tRNA(Thr) + 14 Trp-tRNA(Trp) + 40 Tyr-tRNA(Tyr) + 53 Val-tRNA(Val) => 3178 H+ + 3178 phosphate + 1589 ADP + 1589 GDP + 70 tRNA(Ala) + 29 tRNA(Arg) + 44 tRNA(Asn) + 33 tRNA(Asp) + 15 tRNA(Cys) + 26 tRNA(Gln) + 33 tRNA(Glu) + 37 tRNA(Gly) + 10 tRNA(His) + 56 tRNA(Ile) + 72 tRNA(Leu) + 42 tRNA(Lys) + 26 tRNA(Met) + 50 tRNA(Phe) + 22 tRNA(Pro) + 74 tRNA(Ser) + 48 tRNA(Thr) + 14 tRNA(Trp) + 40 tRNA(Tyr) + 53 tRNA(Val) + YPL221W_peptide  (cytoplasm)

19109. r_YPL227C_peptide_translation
   1342 H2O + 671 ATP + 671 GTP + 21 Ala-tRNA(Ala) + 20 Arg-tRNA(Arg) + 12 Asn-tRNA(Asn) + 18 Asp-tRNA(Asp) + 5 Cys-tRNA(Cys) + 8 Gln-tRNA(Gln) + 21 Glu-tRNA(Glu) + 18 Gly-tRNA(Gly) + 8 His-tRNA(His) + 37 Ile-tRNA(Ile) + 35 Leu-tRNA(Leu) + 25 Lys-tRNA(Lys) + 9 Met-tRNA(Met) + 19 Phe-tRNA(Phe) + 9 Pro-tRNA(Pro) + 20 Ser-tRNA(Ser) + 16 Thr-tRNA(Thr) + 3 Trp-tRNA(Trp) + 13 Tyr-tRNA(Tyr) + 18 Val-tRNA(Val) => 1342 H+ + 1342 phosphate + 671 ADP + 671 GDP + 21 tRNA(Ala) + 20 tRNA(Arg) + 12 tRNA(Asn) + 18 tRNA(Asp) + 5 tRNA(Cys) + 8 tRNA(Gln) + 21 tRNA(Glu) + 18 tRNA(Gly) + 8 tRNA(His) + 37 tRNA(Ile) + 35 tRNA(Leu) + 25 tRNA(Lys) + 9 tRNA(Met) + 19 tRNA(Phe) + 9 tRNA(Pro) + 20 tRNA(Ser) + 16 tRNA(Thr) + 3 tRNA(Trp) + 13 tRNA(Tyr) + 18 tRNA(Val) + YPL227C_peptide  (cytoplasm)

19110. r_YPL231W_peptide_translation
   7554 H2O + 3777 ATP + 3777 GTP + 182 Ala-tRNA(Ala) + 66 Arg-tRNA(Arg) + 74 Asn-tRNA(Asn) + 95 Asp-tRNA(Asp) + 10 Cys-tRNA(Cys) + 73 Gln-tRNA(Gln) + 163 Glu-tRNA(Glu) + 139 Gly-tRNA(Gly) + 30 His-tRNA(His) + 114 Ile-tRNA(Ile) + 157 Leu-tRNA(Leu) + 143 Lys-tRNA(Lys) + 45 Met-tRNA(Met) + 68 Phe-tRNA(Phe) + 80 Pro-tRNA(Pro) + 139 Ser-tRNA(Ser) + 107 Thr-tRNA(Thr) + 19 Trp-tRNA(Trp) + 56 Tyr-tRNA(Tyr) + 128 Val-tRNA(Val) => 7554 H+ + 7554 phosphate + 3777 ADP + 3777 GDP + 182 tRNA(Ala) + 66 tRNA(Arg) + 74 tRNA(Asn) + 95 tRNA(Asp) + 10 tRNA(Cys) + 73 tRNA(Gln) + 163 tRNA(Glu) + 139 tRNA(Gly) + 30 tRNA(His) + 114 tRNA(Ile) + 157 tRNA(Leu) + 143 tRNA(Lys) + 45 tRNA(Met) + 68 tRNA(Phe) + 80 tRNA(Pro) + 139 tRNA(Ser) + 107 tRNA(Thr) + 19 tRNA(Trp) + 56 tRNA(Tyr) + 128 tRNA(Val) + YPL231W_peptide  (cytoplasm)

19111. r_YPL234C_peptide_translation
   662 H2O + 331 ATP + 331 GTP + 17 Ala-tRNA(Ala) + 3 Arg-tRNA(Arg) + 4 Asn-tRNA(Asn) + 2 Asp-tRNA(Asp) + 5 Cys-tRNA(Cys) + 2 Gln-tRNA(Gln) + 4 Glu-tRNA(Glu) + 22 Gly-tRNA(Gly) + 2 His-tRNA(His) + 16 Ile-tRNA(Ile) + 21 Leu-tRNA(Leu) + 4 Lys-tRNA(Lys) + 9 Met-tRNA(Met) + 9 Phe-tRNA(Phe) + 6 Pro-tRNA(Pro) + 12 Ser-tRNA(Ser) + 6 Thr-tRNA(Thr) + 7 Tyr-tRNA(Tyr) + 14 Val-tRNA(Val) => 662 H+ + 662 phosphate + 331 ADP + 331 GDP + 17 tRNA(Ala) + 3 tRNA(Arg) + 4 tRNA(Asn) + 2 tRNA(Asp) + 5 tRNA(Cys) + 2 tRNA(Gln) + 4 tRNA(Glu) + 22 tRNA(Gly) + 2 tRNA(His) + 16 tRNA(Ile) + 21 tRNA(Leu) + 4 tRNA(Lys) + 9 tRNA(Met) + 9 tRNA(Phe) + 6 tRNA(Pro) + 12 tRNA(Ser) + 6 tRNA(Thr) + 7 tRNA(Tyr) + 14 tRNA(Val) + YPL234C_peptide  (cytoplasm)

19112. r_YPL244C_peptide_translation
   1362 H2O + 681 ATP + 681 GTP + 21 Ala-tRNA(Ala) + 6 Arg-tRNA(Arg) + 14 Asn-tRNA(Asn) + 9 Asp-tRNA(Asp) + 5 Cys-tRNA(Cys) + 15 Gln-tRNA(Gln) + 6 Glu-tRNA(Glu) + 23 Gly-tRNA(Gly) + 4 His-tRNA(His) + 25 Ile-tRNA(Ile) + 44 Leu-tRNA(Leu) + 29 Lys-tRNA(Lys) + 18 Met-tRNA(Met) + 20 Phe-tRNA(Phe) + 10 Pro-tRNA(Pro) + 25 Ser-tRNA(Ser) + 22 Thr-tRNA(Thr) + 9 Trp-tRNA(Trp) + 11 Tyr-tRNA(Tyr) + 24 Val-tRNA(Val) => 1362 H+ + 1362 phosphate + 681 ADP + 681 GDP + 21 tRNA(Ala) + 6 tRNA(Arg) + 14 tRNA(Asn) + 9 tRNA(Asp) + 5 tRNA(Cys) + 15 tRNA(Gln) + 6 tRNA(Glu) + 23 tRNA(Gly) + 4 tRNA(His) + 25 tRNA(Ile) + 44 tRNA(Leu) + 29 tRNA(Lys) + 18 tRNA(Met) + 20 tRNA(Phe) + 10 tRNA(Pro) + 25 tRNA(Ser) + 22 tRNA(Thr) + 9 tRNA(Trp) + 11 tRNA(Tyr) + 24 tRNA(Val) + YPL244C_peptide  (cytoplasm)

19113. r_YPL252C_peptide_translation
   694 H2O + 347 ATP + 347 GTP + 10 Ala-tRNA(Ala) + 8 Arg-tRNA(Arg) + 8 Asn-tRNA(Asn) + 13 Asp-tRNA(Asp) + 6 Cys-tRNA(Cys) + 4 Gln-tRNA(Gln) + 10 Glu-tRNA(Glu) + 12 Gly-tRNA(Gly) + 6 His-tRNA(His) + 11 Ile-tRNA(Ile) + 18 Leu-tRNA(Leu) + 9 Lys-tRNA(Lys) + 6 Met-tRNA(Met) + 5 Phe-tRNA(Phe) + 8 Pro-tRNA(Pro) + 12 Ser-tRNA(Ser) + 17 Thr-tRNA(Thr) + 4 Tyr-tRNA(Tyr) + 6 Val-tRNA(Val) => 694 H+ + 694 phosphate + 347 ADP + 347 GDP + 10 tRNA(Ala) + 8 tRNA(Arg) + 8 tRNA(Asn) + 13 tRNA(Asp) + 6 tRNA(Cys) + 4 tRNA(Gln) + 10 tRNA(Glu) + 12 tRNA(Gly) + 6 tRNA(His) + 11 tRNA(Ile) + 18 tRNA(Leu) + 9 tRNA(Lys) + 6 tRNA(Met) + 5 tRNA(Phe) + 8 tRNA(Pro) + 12 tRNA(Ser) + 17 tRNA(Thr) + 4 tRNA(Tyr) + 6 tRNA(Val) + YPL252C_peptide  (cytoplasm)

19114. r_YPL258C_peptide_translation
   2210 H2O + 1105 ATP + 1105 GTP + 43 Ala-tRNA(Ala) + 18 Arg-tRNA(Arg) + 27 Asn-tRNA(Asn) + 27 Asp-tRNA(Asp) + 17 Cys-tRNA(Cys) + 13 Gln-tRNA(Gln) + 43 Glu-tRNA(Glu) + 32 Gly-tRNA(Gly) + 14 His-tRNA(His) + 38 Ile-tRNA(Ile) + 53 Leu-tRNA(Leu) + 39 Lys-tRNA(Lys) + 8 Met-tRNA(Met) + 15 Phe-tRNA(Phe) + 27 Pro-tRNA(Pro) + 31 Ser-tRNA(Ser) + 35 Thr-tRNA(Thr) + 6 Trp-tRNA(Trp) + 25 Tyr-tRNA(Tyr) + 41 Val-tRNA(Val) => 2210 H+ + 2210 phosphate + 1105 ADP + 1105 GDP + 43 tRNA(Ala) + 18 tRNA(Arg) + 27 tRNA(Asn) + 27 tRNA(Asp) + 17 tRNA(Cys) + 13 tRNA(Gln) + 43 tRNA(Glu) + 32 tRNA(Gly) + 14 tRNA(His) + 38 tRNA(Ile) + 53 tRNA(Leu) + 39 tRNA(Lys) + 8 tRNA(Met) + 15 tRNA(Phe) + 27 tRNA(Pro) + 31 tRNA(Ser) + 35 tRNA(Thr) + 6 tRNA(Trp) + 25 tRNA(Tyr) + 41 tRNA(Val) + YPL258C_peptide  (cytoplasm)

19115. r_YPL262W_peptide_translation
   1958 H2O + 979 ATP + 979 GTP + 44 Ala-tRNA(Ala) + 15 Arg-tRNA(Arg) + 31 Asn-tRNA(Asn) + 15 Asp-tRNA(Asp) + 8 Cys-tRNA(Cys) + 26 Gln-tRNA(Gln) + 31 Glu-tRNA(Glu) + 37 Gly-tRNA(Gly) + 15 His-tRNA(His) + 30 Ile-tRNA(Ile) + 45 Leu-tRNA(Leu) + 35 Lys-tRNA(Lys) + 12 Met-tRNA(Met) + 22 Phe-tRNA(Phe) + 21 Pro-tRNA(Pro) + 34 Ser-tRNA(Ser) + 28 Thr-tRNA(Thr) + 2 Trp-tRNA(Trp) + 7 Tyr-tRNA(Tyr) + 31 Val-tRNA(Val) => 1958 H+ + 1958 phosphate + 979 ADP + 979 GDP + 44 tRNA(Ala) + 15 tRNA(Arg) + 31 tRNA(Asn) + 15 tRNA(Asp) + 8 tRNA(Cys) + 26 tRNA(Gln) + 31 tRNA(Glu) + 37 tRNA(Gly) + 15 tRNA(His) + 30 tRNA(Ile) + 45 tRNA(Leu) + 35 tRNA(Lys) + 12 tRNA(Met) + 22 tRNA(Phe) + 21 tRNA(Pro) + 34 tRNA(Ser) + 28 tRNA(Thr) + 2 tRNA(Trp) + 7 tRNA(Tyr) + 31 tRNA(Val) + YPL262W_peptide  (cytoplasm)

19116. r_YPL265W_peptide_translation
   2438 H2O + 1219 ATP + 1219 GTP + 45 Ala-tRNA(Ala) + 22 Arg-tRNA(Arg) + 25 Asn-tRNA(Asn) + 25 Asp-tRNA(Asp) + 9 Cys-tRNA(Cys) + 8 Gln-tRNA(Gln) + 23 Glu-tRNA(Glu) + 46 Gly-tRNA(Gly) + 5 His-tRNA(His) + 49 Ile-tRNA(Ile) + 57 Leu-tRNA(Leu) + 39 Lys-tRNA(Lys) + 17 Met-tRNA(Met) + 46 Phe-tRNA(Phe) + 23 Pro-tRNA(Pro) + 49 Ser-tRNA(Ser) + 29 Thr-tRNA(Thr) + 8 Trp-tRNA(Trp) + 37 Tyr-tRNA(Tyr) + 47 Val-tRNA(Val) => 2438 H+ + 2438 phosphate + 1219 ADP + 1219 GDP + 45 tRNA(Ala) + 22 tRNA(Arg) + 25 tRNA(Asn) + 25 tRNA(Asp) + 9 tRNA(Cys) + 8 tRNA(Gln) + 23 tRNA(Glu) + 46 tRNA(Gly) + 5 tRNA(His) + 49 tRNA(Ile) + 57 tRNA(Leu) + 39 tRNA(Lys) + 17 tRNA(Met) + 46 tRNA(Phe) + 23 tRNA(Pro) + 49 tRNA(Ser) + 29 tRNA(Thr) + 8 tRNA(Trp) + 37 tRNA(Tyr) + 47 tRNA(Val) + YPL265W_peptide  (cytoplasm)

19117. r_YPL268W_peptide_translation
   3482 H2O + 1741 ATP + 1741 GTP + 32 Ala-tRNA(Ala) + 48 Arg-tRNA(Arg) + 48 Asn-tRNA(Asn) + 45 Asp-tRNA(Asp) + 13 Cys-tRNA(Cys) + 39 Gln-tRNA(Gln) + 53 Glu-tRNA(Glu) + 34 Gly-tRNA(Gly) + 25 His-tRNA(His) + 69 Ile-tRNA(Ile) + 84 Leu-tRNA(Leu) + 73 Lys-tRNA(Lys) + 20 Met-tRNA(Met) + 47 Phe-tRNA(Phe) + 33 Pro-tRNA(Pro) + 77 Ser-tRNA(Ser) + 50 Thr-tRNA(Thr) + 9 Trp-tRNA(Trp) + 28 Tyr-tRNA(Tyr) + 43 Val-tRNA(Val) => 3482 H+ + 3482 phosphate + 1741 ADP + 1741 GDP + 32 tRNA(Ala) + 48 tRNA(Arg) + 48 tRNA(Asn) + 45 tRNA(Asp) + 13 tRNA(Cys) + 39 tRNA(Gln) + 53 tRNA(Glu) + 34 tRNA(Gly) + 25 tRNA(His) + 69 tRNA(Ile) + 84 tRNA(Leu) + 73 tRNA(Lys) + 20 tRNA(Met) + 47 tRNA(Phe) + 33 tRNA(Pro) + 77 tRNA(Ser) + 50 tRNA(Thr) + 9 tRNA(Trp) + 28 tRNA(Tyr) + 43 tRNA(Val) + YPL268W_peptide  (cytoplasm)

19118. r_YPL271W_peptide_translation
   254 H2O + 127 ATP + 127 GTP + 11 Ala-tRNA(Ala) + 3 Arg-tRNA(Arg) + 3 Asn-tRNA(Asn) + Asp-tRNA(Asp) + 4 Gln-tRNA(Gln) + 2 Glu-tRNA(Glu) + 2 Gly-tRNA(Gly) + 3 Ile-tRNA(Ile) + 4 Leu-tRNA(Leu) + 4 Lys-tRNA(Lys) + 2 Met-tRNA(Met) + Phe-tRNA(Phe) + 2 Pro-tRNA(Pro) + 7 Ser-tRNA(Ser) + 7 Thr-tRNA(Thr) + Trp-tRNA(Trp) + 4 Tyr-tRNA(Tyr) + 2 Val-tRNA(Val) => 254 H+ + 254 phosphate + 127 ADP + 127 GDP + 11 tRNA(Ala) + 3 tRNA(Arg) + 3 tRNA(Asn) + tRNA(Asp) + 4 tRNA(Gln) + 2 tRNA(Glu) + 2 tRNA(Gly) + 3 tRNA(Ile) + 4 tRNA(Leu) + 4 tRNA(Lys) + 2 tRNA(Met) + tRNA(Phe) + 2 tRNA(Pro) + 7 tRNA(Ser) + 7 tRNA(Thr) + tRNA(Trp) + 4 tRNA(Tyr) + 2 tRNA(Val) + YPL271W_peptide  (cytoplasm)

19119. r_YPL273W_peptide_translation
   1306 H2O + 653 ATP + 653 GTP + 16 Ala-tRNA(Ala) + 11 Arg-tRNA(Arg) + 24 Asn-tRNA(Asn) + 19 Asp-tRNA(Asp) + 6 Cys-tRNA(Cys) + 10 Gln-tRNA(Gln) + 23 Glu-tRNA(Glu) + 21 Gly-tRNA(Gly) + 5 His-tRNA(His) + 29 Ile-tRNA(Ile) + 29 Leu-tRNA(Leu) + 21 Lys-tRNA(Lys) + 6 Met-tRNA(Met) + 15 Phe-tRNA(Phe) + 16 Pro-tRNA(Pro) + 26 Ser-tRNA(Ser) + 16 Thr-tRNA(Thr) + 6 Trp-tRNA(Trp) + 12 Tyr-tRNA(Tyr) + 15 Val-tRNA(Val) => 1306 H+ + 1306 phosphate + 653 ADP + 653 GDP + 16 tRNA(Ala) + 11 tRNA(Arg) + 24 tRNA(Asn) + 19 tRNA(Asp) + 6 tRNA(Cys) + 10 tRNA(Gln) + 23 tRNA(Glu) + 21 tRNA(Gly) + 5 tRNA(His) + 29 tRNA(Ile) + 29 tRNA(Leu) + 21 tRNA(Lys) + 6 tRNA(Met) + 15 tRNA(Phe) + 16 tRNA(Pro) + 26 tRNA(Ser) + 16 tRNA(Thr) + 6 tRNA(Trp) + 12 tRNA(Tyr) + 15 tRNA(Val) + YPL273W_peptide  (cytoplasm)

19120. r_YPL274W_peptide_translation
   2354 H2O + 1177 ATP + 1177 GTP + 50 Ala-tRNA(Ala) + 21 Arg-tRNA(Arg) + 21 Asn-tRNA(Asn) + 16 Asp-tRNA(Asp) + 15 Cys-tRNA(Cys) + 16 Gln-tRNA(Gln) + 28 Glu-tRNA(Glu) + 46 Gly-tRNA(Gly) + 6 His-tRNA(His) + 54 Ile-tRNA(Ile) + 53 Leu-tRNA(Leu) + 26 Lys-tRNA(Lys) + 12 Met-tRNA(Met) + 41 Phe-tRNA(Phe) + 19 Pro-tRNA(Pro) + 62 Ser-tRNA(Ser) + 26 Thr-tRNA(Thr) + 10 Trp-tRNA(Trp) + 22 Tyr-tRNA(Tyr) + 44 Val-tRNA(Val) => 2354 H+ + 2354 phosphate + 1177 ADP + 1177 GDP + 50 tRNA(Ala) + 21 tRNA(Arg) + 21 tRNA(Asn) + 16 tRNA(Asp) + 15 tRNA(Cys) + 16 tRNA(Gln) + 28 tRNA(Glu) + 46 tRNA(Gly) + 6 tRNA(His) + 54 tRNA(Ile) + 53 tRNA(Leu) + 26 tRNA(Lys) + 12 tRNA(Met) + 41 tRNA(Phe) + 19 tRNA(Pro) + 62 tRNA(Ser) + 26 tRNA(Thr) + 10 tRNA(Trp) + 22 tRNA(Tyr) + 44 tRNA(Val) + YPL274W_peptide  (cytoplasm)

19121. r_YPL280W_peptide_translation
   954 H2O + 477 ATP + 477 GTP + 23 Ala-tRNA(Ala) + 8 Arg-tRNA(Arg) + 12 Asn-tRNA(Asn) + 15 Asp-tRNA(Asp) + Cys-tRNA(Cys) + Gln-tRNA(Gln) + 12 Glu-tRNA(Glu) + 22 Gly-tRNA(Gly) + 6 His-tRNA(His) + 19 Ile-tRNA(Ile) + 18 Leu-tRNA(Leu) + 19 Lys-tRNA(Lys) + 3 Met-tRNA(Met) + 15 Phe-tRNA(Phe) + 9 Pro-tRNA(Pro) + 15 Ser-tRNA(Ser) + 16 Thr-tRNA(Thr) + 2 Trp-tRNA(Trp) + 10 Tyr-tRNA(Tyr) + 12 Val-tRNA(Val) => 954 H+ + 954 phosphate + 477 ADP + 477 GDP + 23 tRNA(Ala) + 8 tRNA(Arg) + 12 tRNA(Asn) + 15 tRNA(Asp) + tRNA(Cys) + tRNA(Gln) + 12 tRNA(Glu) + 22 tRNA(Gly) + 6 tRNA(His) + 19 tRNA(Ile) + 18 tRNA(Leu) + 19 tRNA(Lys) + 3 tRNA(Met) + 15 tRNA(Phe) + 9 tRNA(Pro) + 15 tRNA(Ser) + 16 tRNA(Thr) + 2 tRNA(Trp) + 10 tRNA(Tyr) + 12 tRNA(Val) + YPL280W_peptide  (cytoplasm)

19122. r_YPL281C_peptide_translation
   1754 H2O + 877 ATP + 877 GTP + 46 Ala-tRNA(Ala) + 17 Arg-tRNA(Arg) + 21 Asn-tRNA(Asn) + 26 Asp-tRNA(Asp) + 7 Cys-tRNA(Cys) + 11 Gln-tRNA(Gln) + 32 Glu-tRNA(Glu) + 38 Gly-tRNA(Gly) + 10 His-tRNA(His) + 33 Ile-tRNA(Ile) + 37 Leu-tRNA(Leu) + 25 Lys-tRNA(Lys) + 9 Met-tRNA(Met) + 12 Phe-tRNA(Phe) + 16 Pro-tRNA(Pro) + 32 Ser-tRNA(Ser) + 19 Thr-tRNA(Thr) + 5 Trp-tRNA(Trp) + 14 Tyr-tRNA(Tyr) + 28 Val-tRNA(Val) => 1754 H+ + 1754 phosphate + 877 ADP + 877 GDP + 46 tRNA(Ala) + 17 tRNA(Arg) + 21 tRNA(Asn) + 26 tRNA(Asp) + 7 tRNA(Cys) + 11 tRNA(Gln) + 32 tRNA(Glu) + 38 tRNA(Gly) + 10 tRNA(His) + 33 tRNA(Ile) + 37 tRNA(Leu) + 25 tRNA(Lys) + 9 tRNA(Met) + 12 tRNA(Phe) + 16 tRNA(Pro) + 32 tRNA(Ser) + 19 tRNA(Thr) + 5 tRNA(Trp) + 14 tRNA(Tyr) + 28 tRNA(Val) + YPL281C_peptide  (cytoplasm)

19123. r_YPR001W_peptide_translation
   1950 H2O + 975 ATP + 975 GTP + 28 Ala-tRNA(Ala) + 21 Arg-tRNA(Arg) + 29 Asn-tRNA(Asn) + 16 Asp-tRNA(Asp) + 7 Cys-tRNA(Cys) + 17 Gln-tRNA(Gln) + 27 Glu-tRNA(Glu) + 40 Gly-tRNA(Gly) + 13 His-tRNA(His) + 32 Ile-tRNA(Ile) + 63 Leu-tRNA(Leu) + 28 Lys-tRNA(Lys) + 17 Met-tRNA(Met) + 19 Phe-tRNA(Phe) + 24 Pro-tRNA(Pro) + 41 Ser-tRNA(Ser) + 26 Thr-tRNA(Thr) + 6 Trp-tRNA(Trp) + 12 Tyr-tRNA(Tyr) + 21 Val-tRNA(Val) => 1950 H+ + 1950 phosphate + 975 ADP + 975 GDP + 28 tRNA(Ala) + 21 tRNA(Arg) + 29 tRNA(Asn) + 16 tRNA(Asp) + 7 tRNA(Cys) + 17 tRNA(Gln) + 27 tRNA(Glu) + 40 tRNA(Gly) + 13 tRNA(His) + 32 tRNA(Ile) + 63 tRNA(Leu) + 28 tRNA(Lys) + 17 tRNA(Met) + 19 tRNA(Phe) + 24 tRNA(Pro) + 41 tRNA(Ser) + 26 tRNA(Thr) + 6 tRNA(Trp) + 12 tRNA(Tyr) + 21 tRNA(Val) + YPR001W_peptide  (cytoplasm)

19124. r_YPR002W_peptide_translation
   2070 H2O + 1035 ATP + 1035 GTP + 46 Ala-tRNA(Ala) + 22 Arg-tRNA(Arg) + 27 Asn-tRNA(Asn) + 31 Asp-tRNA(Asp) + 6 Cys-tRNA(Cys) + 19 Gln-tRNA(Gln) + 23 Glu-tRNA(Glu) + 30 Gly-tRNA(Gly) + 14 His-tRNA(His) + 35 Ile-tRNA(Ile) + 51 Leu-tRNA(Leu) + 44 Lys-tRNA(Lys) + 13 Met-tRNA(Met) + 22 Phe-tRNA(Phe) + 20 Pro-tRNA(Pro) + 29 Ser-tRNA(Ser) + 28 Thr-tRNA(Thr) + 5 Trp-tRNA(Trp) + 17 Tyr-tRNA(Tyr) + 35 Val-tRNA(Val) => 2070 H+ + 2070 phosphate + 1035 ADP + 1035 GDP + 46 tRNA(Ala) + 22 tRNA(Arg) + 27 tRNA(Asn) + 31 tRNA(Asp) + 6 tRNA(Cys) + 19 tRNA(Gln) + 23 tRNA(Glu) + 30 tRNA(Gly) + 14 tRNA(His) + 35 tRNA(Ile) + 51 tRNA(Leu) + 44 tRNA(Lys) + 13 tRNA(Met) + 22 tRNA(Phe) + 20 tRNA(Pro) + 29 tRNA(Ser) + 28 tRNA(Thr) + 5 tRNA(Trp) + 17 tRNA(Tyr) + 35 tRNA(Val) + YPR002W_peptide  (cytoplasm)

19125. r_YPR003C_peptide_translation
   3022 H2O + 1511 ATP + 1511 GTP + 38 Ala-tRNA(Ala) + 34 Arg-tRNA(Arg) + 53 Asn-tRNA(Asn) + 31 Asp-tRNA(Asp) + 11 Cys-tRNA(Cys) + 12 Gln-tRNA(Gln) + 30 Glu-tRNA(Glu) + 47 Gly-tRNA(Gly) + 11 His-tRNA(His) + 70 Ile-tRNA(Ile) + 75 Leu-tRNA(Leu) + 33 Lys-tRNA(Lys) + 20 Met-tRNA(Met) + 46 Phe-tRNA(Phe) + 30 Pro-tRNA(Pro) + 85 Ser-tRNA(Ser) + 49 Thr-tRNA(Thr) + 2 Trp-tRNA(Trp) + 27 Tyr-tRNA(Tyr) + 51 Val-tRNA(Val) => 3022 H+ + 3022 phosphate + 1511 ADP + 1511 GDP + 38 tRNA(Ala) + 34 tRNA(Arg) + 53 tRNA(Asn) + 31 tRNA(Asp) + 11 tRNA(Cys) + 12 tRNA(Gln) + 30 tRNA(Glu) + 47 tRNA(Gly) + 11 tRNA(His) + 70 tRNA(Ile) + 75 tRNA(Leu) + 33 tRNA(Lys) + 20 tRNA(Met) + 46 tRNA(Phe) + 30 tRNA(Pro) + 85 tRNA(Ser) + 49 tRNA(Thr) + 2 tRNA(Trp) + 27 tRNA(Tyr) + 51 tRNA(Val) + YPR003C_peptide  (cytoplasm)

19126. r_YPR006C_peptide_translation
   2306 H2O + 1153 ATP + 1153 GTP + 40 Ala-tRNA(Ala) + 26 Arg-tRNA(Arg) + 24 Asn-tRNA(Asn) + 31 Asp-tRNA(Asp) + 6 Cys-tRNA(Cys) + 19 Gln-tRNA(Gln) + 41 Glu-tRNA(Glu) + 32 Gly-tRNA(Gly) + 13 His-tRNA(His) + 28 Ile-tRNA(Ile) + 50 Leu-tRNA(Leu) + 46 Lys-tRNA(Lys) + 18 Met-tRNA(Met) + 29 Phe-tRNA(Phe) + 21 Pro-tRNA(Pro) + 56 Ser-tRNA(Ser) + 35 Thr-tRNA(Thr) + 12 Trp-tRNA(Trp) + 16 Tyr-tRNA(Tyr) + 33 Val-tRNA(Val) => 2306 H+ + 2306 phosphate + 1153 ADP + 1153 GDP + 40 tRNA(Ala) + 26 tRNA(Arg) + 24 tRNA(Asn) + 31 tRNA(Asp) + 6 tRNA(Cys) + 19 tRNA(Gln) + 41 tRNA(Glu) + 32 tRNA(Gly) + 13 tRNA(His) + 28 tRNA(Ile) + 50 tRNA(Leu) + 46 tRNA(Lys) + 18 tRNA(Met) + 29 tRNA(Phe) + 21 tRNA(Pro) + 56 tRNA(Ser) + 35 tRNA(Thr) + 12 tRNA(Trp) + 16 tRNA(Tyr) + 33 tRNA(Val) + YPR006C_peptide  (cytoplasm)

19127. r_YPR011C_peptide_translation
   1310 H2O + 655 ATP + 655 GTP + 22 Ala-tRNA(Ala) + 19 Arg-tRNA(Arg) + 17 Asn-tRNA(Asn) + 7 Asp-tRNA(Asp) + 5 Cys-tRNA(Cys) + 15 Gln-tRNA(Gln) + 14 Glu-tRNA(Glu) + 30 Gly-tRNA(Gly) + 2 His-tRNA(His) + 15 Ile-tRNA(Ile) + 35 Leu-tRNA(Leu) + 15 Lys-tRNA(Lys) + 3 Met-tRNA(Met) + 15 Phe-tRNA(Phe) + 11 Pro-tRNA(Pro) + 30 Ser-tRNA(Ser) + 18 Thr-tRNA(Thr) + 6 Trp-tRNA(Trp) + 15 Tyr-tRNA(Tyr) + 33 Val-tRNA(Val) => 1310 H+ + 1310 phosphate + 655 ADP + 655 GDP + 22 tRNA(Ala) + 19 tRNA(Arg) + 17 tRNA(Asn) + 7 tRNA(Asp) + 5 tRNA(Cys) + 15 tRNA(Gln) + 14 tRNA(Glu) + 30 tRNA(Gly) + 2 tRNA(His) + 15 tRNA(Ile) + 35 tRNA(Leu) + 15 tRNA(Lys) + 3 tRNA(Met) + 15 tRNA(Phe) + 11 tRNA(Pro) + 30 tRNA(Ser) + 18 tRNA(Thr) + 6 tRNA(Trp) + 15 tRNA(Tyr) + 33 tRNA(Val) + YPR011C_peptide  (cytoplasm)

19128. r_YPR020W_peptide_translation
   466 H2O + 233 ATP + 233 GTP + 6 Ala-tRNA(Ala) + 3 Arg-tRNA(Arg) + 6 Asn-tRNA(Asn) + Cys-tRNA(Cys) + 7 Gln-tRNA(Gln) + 5 Glu-tRNA(Glu) + 10 Gly-tRNA(Gly) + 2 His-tRNA(His) + 8 Ile-tRNA(Ile) + 16 Leu-tRNA(Leu) + 13 Lys-tRNA(Lys) + 2 Met-tRNA(Met) + 3 Phe-tRNA(Phe) + 3 Pro-tRNA(Pro) + 11 Ser-tRNA(Ser) + 3 Thr-tRNA(Thr) + 10 Tyr-tRNA(Tyr) + 7 Val-tRNA(Val) => 466 H+ + 466 phosphate + 233 ADP + 233 GDP + 6 tRNA(Ala) + 3 tRNA(Arg) + 6 tRNA(Asn) + tRNA(Cys) + 7 tRNA(Gln) + 5 tRNA(Glu) + 10 tRNA(Gly) + 2 tRNA(His) + 8 tRNA(Ile) + 16 tRNA(Leu) + 13 tRNA(Lys) + 2 tRNA(Met) + 3 tRNA(Phe) + 3 tRNA(Pro) + 11 tRNA(Ser) + 3 tRNA(Thr) + 10 tRNA(Tyr) + 7 tRNA(Val) + YPR020W_peptide  (cytoplasm)

19129. r_YPR021C_peptide_translation
   3614 H2O + 1807 ATP + 1807 GTP + 42 Ala-tRNA(Ala) + 41 Arg-tRNA(Arg) + 76 Asn-tRNA(Asn) + 67 Asp-tRNA(Asp) + 8 Cys-tRNA(Cys) + 38 Gln-tRNA(Gln) + 45 Glu-tRNA(Glu) + 44 Gly-tRNA(Gly) + 18 His-tRNA(His) + 64 Ile-tRNA(Ile) + 98 Leu-tRNA(Leu) + 74 Lys-tRNA(Lys) + 13 Met-tRNA(Met) + 67 Phe-tRNA(Phe) + 23 Pro-tRNA(Pro) + 68 Ser-tRNA(Ser) + 38 Thr-tRNA(Thr) + 3 Trp-tRNA(Trp) + 42 Tyr-tRNA(Tyr) + 34 Val-tRNA(Val) => 3614 H+ + 3614 phosphate + 1807 ADP + 1807 GDP + 42 tRNA(Ala) + 41 tRNA(Arg) + 76 tRNA(Asn) + 67 tRNA(Asp) + 8 tRNA(Cys) + 38 tRNA(Gln) + 45 tRNA(Glu) + 44 tRNA(Gly) + 18 tRNA(His) + 64 tRNA(Ile) + 98 tRNA(Leu) + 74 tRNA(Lys) + 13 tRNA(Met) + 67 tRNA(Phe) + 23 tRNA(Pro) + 68 tRNA(Ser) + 38 tRNA(Thr) + 3 tRNA(Trp) + 42 tRNA(Tyr) + 34 tRNA(Val) + YPR021C_peptide  (cytoplasm)

19130. r_YPR026W_peptide_translation
   4850 H2O + 2425 ATP + 2425 GTP + 68 Ala-tRNA(Ala) + 44 Arg-tRNA(Arg) + 112 Asn-tRNA(Asn) + 84 Asp-tRNA(Asp) + 5 Cys-tRNA(Cys) + 37 Gln-tRNA(Gln) + 58 Glu-tRNA(Glu) + 66 Gly-tRNA(Gly) + 27 His-tRNA(His) + 86 Ile-tRNA(Ile) + 120 Leu-tRNA(Leu) + 61 Lys-tRNA(Lys) + 22 Met-tRNA(Met) + 49 Phe-tRNA(Phe) + 57 Pro-tRNA(Pro) + 106 Ser-tRNA(Ser) + 64 Thr-tRNA(Thr) + 18 Trp-tRNA(Trp) + 65 Tyr-tRNA(Tyr) + 63 Val-tRNA(Val) => 4850 H+ + 4850 phosphate + 2425 ADP + 2425 GDP + 68 tRNA(Ala) + 44 tRNA(Arg) + 112 tRNA(Asn) + 84 tRNA(Asp) + 5 tRNA(Cys) + 37 tRNA(Gln) + 58 tRNA(Glu) + 66 tRNA(Gly) + 27 tRNA(His) + 86 tRNA(Ile) + 120 tRNA(Leu) + 61 tRNA(Lys) + 22 tRNA(Met) + 49 tRNA(Phe) + 57 tRNA(Pro) + 106 tRNA(Ser) + 64 tRNA(Thr) + 18 tRNA(Trp) + 65 tRNA(Tyr) + 63 tRNA(Val) + YPR026W_peptide  (cytoplasm)

19131. r_YPR033C_peptide_translation
   2190 H2O + 1095 ATP + 1095 GTP + 52 Ala-tRNA(Ala) + 22 Arg-tRNA(Arg) + 16 Asn-tRNA(Asn) + 35 Asp-tRNA(Asp) + 5 Cys-tRNA(Cys) + 16 Gln-tRNA(Gln) + 40 Glu-tRNA(Glu) + 40 Gly-tRNA(Gly) + 6 His-tRNA(His) + 39 Ile-tRNA(Ile) + 44 Leu-tRNA(Leu) + 54 Lys-tRNA(Lys) + 13 Met-tRNA(Met) + 20 Phe-tRNA(Phe) + 15 Pro-tRNA(Pro) + 46 Ser-tRNA(Ser) + 28 Thr-tRNA(Thr) + 4 Trp-tRNA(Trp) + 17 Tyr-tRNA(Tyr) + 35 Val-tRNA(Val) => 2190 H+ + 2190 phosphate + 1095 ADP + 1095 GDP + 52 tRNA(Ala) + 22 tRNA(Arg) + 16 tRNA(Asn) + 35 tRNA(Asp) + 5 tRNA(Cys) + 16 tRNA(Gln) + 40 tRNA(Glu) + 40 tRNA(Gly) + 6 tRNA(His) + 39 tRNA(Ile) + 44 tRNA(Leu) + 54 tRNA(Lys) + 13 tRNA(Met) + 20 tRNA(Phe) + 15 tRNA(Pro) + 46 tRNA(Ser) + 28 tRNA(Thr) + 4 tRNA(Trp) + 17 tRNA(Tyr) + 35 tRNA(Val) + YPR033C_peptide  (cytoplasm)

19132. r_YPR035W_peptide_translation
   1486 H2O + 743 ATP + 743 GTP + 30 Ala-tRNA(Ala) + 22 Arg-tRNA(Arg) + 15 Asn-tRNA(Asn) + 23 Asp-tRNA(Asp) + 7 Cys-tRNA(Cys) + 12 Gln-tRNA(Gln) + 27 Glu-tRNA(Glu) + 35 Gly-tRNA(Gly) + 11 His-tRNA(His) + 24 Ile-tRNA(Ile) + 20 Leu-tRNA(Leu) + 21 Lys-tRNA(Lys) + 13 Met-tRNA(Met) + 13 Phe-tRNA(Phe) + 18 Pro-tRNA(Pro) + 21 Ser-tRNA(Ser) + 16 Thr-tRNA(Thr) + 7 Trp-tRNA(Trp) + 21 Tyr-tRNA(Tyr) + 15 Val-tRNA(Val) => 1486 H+ + 1486 phosphate + 743 ADP + 743 GDP + 30 tRNA(Ala) + 22 tRNA(Arg) + 15 tRNA(Asn) + 23 tRNA(Asp) + 7 tRNA(Cys) + 12 tRNA(Gln) + 27 tRNA(Glu) + 35 tRNA(Gly) + 11 tRNA(His) + 24 tRNA(Ile) + 20 tRNA(Leu) + 21 tRNA(Lys) + 13 tRNA(Met) + 13 tRNA(Phe) + 18 tRNA(Pro) + 21 tRNA(Ser) + 16 tRNA(Thr) + 7 tRNA(Trp) + 21 tRNA(Tyr) + 15 tRNA(Val) + YPR035W_peptide  (cytoplasm)

19133. r_YPR036W_peptide_translation
   1918 H2O + 959 ATP + 959 GTP + 23 Ala-tRNA(Ala) + 15 Arg-tRNA(Arg) + 29 Asn-tRNA(Asn) + 31 Asp-tRNA(Asp) + 7 Cys-tRNA(Cys) + 25 Gln-tRNA(Gln) + 32 Glu-tRNA(Glu) + 16 Gly-tRNA(Gly) + 11 His-tRNA(His) + 40 Ile-tRNA(Ile) + 70 Leu-tRNA(Leu) + 41 Lys-tRNA(Lys) + 6 Met-tRNA(Met) + 17 Phe-tRNA(Phe) + 9 Pro-tRNA(Pro) + 38 Ser-tRNA(Ser) + 21 Thr-tRNA(Thr) + 5 Trp-tRNA(Trp) + 11 Tyr-tRNA(Tyr) + 32 Val-tRNA(Val) => 1918 H+ + 1918 phosphate + 959 ADP + 959 GDP + 23 tRNA(Ala) + 15 tRNA(Arg) + 29 tRNA(Asn) + 31 tRNA(Asp) + 7 tRNA(Cys) + 25 tRNA(Gln) + 32 tRNA(Glu) + 16 tRNA(Gly) + 11 tRNA(His) + 40 tRNA(Ile) + 70 tRNA(Leu) + 41 tRNA(Lys) + 6 tRNA(Met) + 17 tRNA(Phe) + 9 tRNA(Pro) + 38 tRNA(Ser) + 21 tRNA(Thr) + 5 tRNA(Trp) + 11 tRNA(Tyr) + 32 tRNA(Val) + YPR036W_peptide  (cytoplasm)

19134. r_YPR047W_peptide_translation
   1882 H2O + 941 ATP + 941 GTP + 13 Ala-tRNA(Ala) + 28 Arg-tRNA(Arg) + 27 Asn-tRNA(Asn) + 32 Asp-tRNA(Asp) + 6 Cys-tRNA(Cys) + 12 Gln-tRNA(Gln) + 34 Glu-tRNA(Glu) + 19 Gly-tRNA(Gly) + 14 His-tRNA(His) + 35 Ile-tRNA(Ile) + 43 Leu-tRNA(Leu) + 40 Lys-tRNA(Lys) + 14 Met-tRNA(Met) + 19 Phe-tRNA(Phe) + 20 Pro-tRNA(Pro) + 32 Ser-tRNA(Ser) + 28 Thr-tRNA(Thr) + 10 Trp-tRNA(Trp) + 15 Tyr-tRNA(Tyr) + 29 Val-tRNA(Val) => 1882 H+ + 1882 phosphate + 941 ADP + 941 GDP + 13 tRNA(Ala) + 28 tRNA(Arg) + 27 tRNA(Asn) + 32 tRNA(Asp) + 6 tRNA(Cys) + 12 tRNA(Gln) + 34 tRNA(Glu) + 19 tRNA(Gly) + 14 tRNA(His) + 35 tRNA(Ile) + 43 tRNA(Leu) + 40 tRNA(Lys) + 14 tRNA(Met) + 19 tRNA(Phe) + 20 tRNA(Pro) + 32 tRNA(Ser) + 28 tRNA(Thr) + 10 tRNA(Trp) + 15 tRNA(Tyr) + 29 tRNA(Val) + YPR047W_peptide  (cytoplasm)

19135. r_YPR058W_peptide_translation
   1234 H2O + 617 ATP + 617 GTP + 27 Ala-tRNA(Ala) + 16 Arg-tRNA(Arg) + 13 Asn-tRNA(Asn) + 9 Asp-tRNA(Asp) + 5 Cys-tRNA(Cys) + 12 Gln-tRNA(Gln) + 14 Glu-tRNA(Glu) + 31 Gly-tRNA(Gly) + 7 His-tRNA(His) + 14 Ile-tRNA(Ile) + 35 Leu-tRNA(Leu) + 17 Lys-tRNA(Lys) + 10 Met-tRNA(Met) + 16 Phe-tRNA(Phe) + 16 Pro-tRNA(Pro) + 16 Ser-tRNA(Ser) + 23 Thr-tRNA(Thr) + 2 Trp-tRNA(Trp) + 7 Tyr-tRNA(Tyr) + 18 Val-tRNA(Val) => 1234 H+ + 1234 phosphate + 617 ADP + 617 GDP + 27 tRNA(Ala) + 16 tRNA(Arg) + 13 tRNA(Asn) + 9 tRNA(Asp) + 5 tRNA(Cys) + 12 tRNA(Gln) + 14 tRNA(Glu) + 31 tRNA(Gly) + 7 tRNA(His) + 14 tRNA(Ile) + 35 tRNA(Leu) + 17 tRNA(Lys) + 10 tRNA(Met) + 16 tRNA(Phe) + 16 tRNA(Pro) + 16 tRNA(Ser) + 23 tRNA(Thr) + 2 tRNA(Trp) + 7 tRNA(Tyr) + 18 tRNA(Val) + YPR058W_peptide  (cytoplasm)

19136. r_YPR060C_peptide_translation
   1030 H2O + 515 ATP + 515 GTP + 11 Ala-tRNA(Ala) + 15 Arg-tRNA(Arg) + 13 Asn-tRNA(Asn) + 14 Asp-tRNA(Asp) + 2 Cys-tRNA(Cys) + 5 Gln-tRNA(Gln) + 27 Glu-tRNA(Glu) + 8 Gly-tRNA(Gly) + 4 His-tRNA(His) + 27 Ile-tRNA(Ile) + 20 Leu-tRNA(Leu) + 23 Lys-tRNA(Lys) + 4 Met-tRNA(Met) + 14 Phe-tRNA(Phe) + 16 Pro-tRNA(Pro) + 17 Ser-tRNA(Ser) + 11 Thr-tRNA(Thr) + Trp-tRNA(Trp) + 10 Tyr-tRNA(Tyr) + 15 Val-tRNA(Val) => 1030 H+ + 1030 phosphate + 515 ADP + 515 GDP + 11 tRNA(Ala) + 15 tRNA(Arg) + 13 tRNA(Asn) + 14 tRNA(Asp) + 2 tRNA(Cys) + 5 tRNA(Gln) + 27 tRNA(Glu) + 8 tRNA(Gly) + 4 tRNA(His) + 27 tRNA(Ile) + 20 tRNA(Leu) + 23 tRNA(Lys) + 4 tRNA(Met) + 14 tRNA(Phe) + 16 tRNA(Pro) + 17 tRNA(Ser) + 11 tRNA(Thr) + tRNA(Trp) + 10 tRNA(Tyr) + 15 tRNA(Val) + YPR060C_peptide  (cytoplasm)

19137. r_YPR062W_peptide_translation
   638 H2O + 319 ATP + 319 GTP + 6 Ala-tRNA(Ala) + 7 Arg-tRNA(Arg) + 6 Asn-tRNA(Asn) + 10 Asp-tRNA(Asp) + 6 Cys-tRNA(Cys) + 5 Gln-tRNA(Gln) + 13 Glu-tRNA(Glu) + 21 Gly-tRNA(Gly) + 3 His-tRNA(His) + 10 Ile-tRNA(Ile) + 9 Leu-tRNA(Leu) + 13 Lys-tRNA(Lys) + 8 Met-tRNA(Met) + 4 Phe-tRNA(Phe) + 4 Pro-tRNA(Pro) + 6 Ser-tRNA(Ser) + 9 Thr-tRNA(Thr) + 2 Trp-tRNA(Trp) + 6 Tyr-tRNA(Tyr) + 11 Val-tRNA(Val) => 638 H+ + 638 phosphate + 319 ADP + 319 GDP + 6 tRNA(Ala) + 7 tRNA(Arg) + 6 tRNA(Asn) + 10 tRNA(Asp) + 6 tRNA(Cys) + 5 tRNA(Gln) + 13 tRNA(Glu) + 21 tRNA(Gly) + 3 tRNA(His) + 10 tRNA(Ile) + 9 tRNA(Leu) + 13 tRNA(Lys) + 8 tRNA(Met) + 4 tRNA(Phe) + 4 tRNA(Pro) + 6 tRNA(Ser) + 9 tRNA(Thr) + 2 tRNA(Trp) + 6 tRNA(Tyr) + 11 tRNA(Val) + YPR062W_peptide  (cytoplasm)